A KEGG organism pathway
Organism: Brevibacillus sedimenti (Prokaryotes > Bacteria > Bacilli > Brevibacillus)
Derived from the reference map by orthology, which does not show that the pathway is active here.
Only part of this genome's gene assignments is listed here.

Reaction sequence 1:
(1) Acetyl-[acyl-carrier protein] + Malonyl-[acyl-carrier protein] => Acetoacetyl-[acp]. Acetyl-[acyl-carrier protein] + Malonyl-[acyl-carrier protein] <=> Acetoacetyl-[acp] + CO2 + Acyl-carrier protein (R04355, EC 2.3.1.179). Catalysed by 3-oxoacyl-[acyl-carrier-protein] synthase II: fabF (IRT44_17465).
(2) Acetoacetyl-[acp] => (3R)-3-Hydroxybutanoyl-[acyl-carrier protein]. (3R)-3-Hydroxybutanoyl-[acyl-carrier protein] + NADP+ <=> Acetoacetyl-[acp] + NADPH + H+ (R04533, EC 1.1.1.100). Catalysed by 3-oxoacyl-[acyl-carrier protein] reductase: fabG (IRT44_08250), IRT44_14710, IRT44_14905, IRT44_16095, fabG (IRT44_17475).
(3) (3R)-3-Hydroxybutanoyl-[acyl-carrier protein] => But-2-enoyl-[acyl-carrier protein]. (3R)-3-Hydroxybutanoyl-[acyl-carrier protein] <=> But-2-enoyl-[acyl-carrier protein] + H2O (R04428, EC 4.2.1.59). Catalysed by 3-hydroxyacyl-[acyl-carrier-protein] dehydratase: fabZ (IRT44_03955).
(4) But-2-enoyl-[acyl-carrier protein] => Butyryl-[acp]. Butyryl-[acp] + NAD+ <=> But-2-enoyl-[acyl-carrier protein] + NADH + H+ (R04429, EC 1.3.1.9). Catalysed by enoyl-[acyl-carrier protein] reductase I: fabI (IRT44_00050). Alternatively: Butyryl-[acp] + NADP+ <=> But-2-enoyl-[acyl-carrier protein] + NADPH + H+ (R04430, EC 1.3.1.10, 1.3.1.104). Catalysed by enoyl-[acyl-carrier protein] reductase I: fabI; enoyl-[acyl-carrier protein] reductase III: fabL (IRT44_09025).
(5) Butyryl-[acp] + Malonyl-[acyl-carrier protein] => 3-Oxohexanoyl-[acp]. Butyryl-[acp] + Malonyl-[acyl-carrier protein] <=> 3-Oxohexanoyl-[acp] + CO2 + Acyl-carrier protein (R04952, EC 2.3.1.179). Catalysed by 3-oxoacyl-[acyl-carrier-protein] synthase II: fabF.
(6) 3-Oxohexanoyl-[acp] => (3R)-3-Hydroxyhexanoyl-[acyl-carrier protein]. (3R)-3-Hydroxyhexanoyl-[acyl-carrier protein] + NADP+ <=> 3-Oxohexanoyl-[acp] + NADPH + H+ (R04953, EC 1.1.1.100). Catalysed by 3-oxoacyl-[acyl-carrier protein] reductase: fabG, IRT44_14710, IRT44_14905, IRT44_16095.
(7) (3R)-3-Hydroxyhexanoyl-[acyl-carrier protein] => trans-Hex-2-enoyl-[acp]. (3R)-3-Hydroxyhexanoyl-[acyl-carrier protein] <=> trans-Hex-2-enoyl-[acp] + H2O (R04954, EC 4.2.1.59). Catalysed by 3-hydroxyacyl-[acyl-carrier-protein] dehydratase: fabZ.
(8) trans-Hex-2-enoyl-[acp] => Hexanoyl-[acp]. Hexanoyl-[acp] + NAD+ <=> trans-Hex-2-enoyl-[acp] + NADH + H+ (R04955, EC 1.3.1.9). Catalysed by enoyl-[acyl-carrier protein] reductase I: fabI. Alternatively: Hexanoyl-[acp] + NADP+ <=> trans-Hex-2-enoyl-[acp] + NADPH + H+ (R04956, EC 1.3.1.10, 1.3.1.104). Catalysed by enoyl-[acyl-carrier protein] reductase I: fabI; enoyl-[acyl-carrier protein] reductase III: fabL.
(9) Hexanoyl-[acp] + Malonyl-[acyl-carrier protein] => 3-Oxooctanoyl-[acp]. Hexanoyl-[acp] + Malonyl-[acyl-carrier protein] <=> 3-Oxooctanoyl-[acp] + CO2 + Acyl-carrier protein (R04957, EC 2.3.1.179). Catalysed by 3-oxoacyl-[acyl-carrier-protein] synthase II: fabF.
(10) 3-Oxooctanoyl-[acp] => (3R)-3-Hydroxyoctanoyl-[acyl-carrier protein]. (3R)-3-Hydroxyoctanoyl-[acyl-carrier protein] + NADP+ <=> 3-Oxooctanoyl-[acp] + NADPH + H+ (R04536, EC 1.1.1.100). Catalysed by 3-oxoacyl-[acyl-carrier protein] reductase: fabG, IRT44_14710, IRT44_14905, IRT44_16095.
(11) (3R)-3-Hydroxyoctanoyl-[acyl-carrier protein] => trans-Oct-2-enoyl-[acp]. (3R)-3-Hydroxyoctanoyl-[acyl-carrier protein] <=> trans-Oct-2-enoyl-[acp] + H2O (R04537, EC 4.2.1.59). Catalysed by 3-hydroxyacyl-[acyl-carrier-protein] dehydratase: fabZ.
(12) trans-Oct-2-enoyl-[acp] => Octanoyl-[acp]. Octanoyl-[acp] + NAD+ <=> trans-Oct-2-enoyl-[acp] + NADH + H+ (R04958, EC 1.3.1.9). Catalysed by enoyl-[acyl-carrier protein] reductase I: fabI. Alternatively: Octanoyl-[acp] + NADP+ <=> trans-Oct-2-enoyl-[acp] + NADPH + H+ (R04959, EC 1.3.1.10, 1.3.1.104). Catalysed by enoyl-[acyl-carrier protein] reductase I: fabI; enoyl-[acyl-carrier protein] reductase III: fabL.
(13) Octanoyl-[acp] + Malonyl-[acyl-carrier protein] => 3-Oxodecanoyl-[acp]. Octanoyl-[acp] + Malonyl-[acyl-carrier protein] <=> 3-Oxodecanoyl-[acp] + CO2 + Acyl-carrier protein (R04960, EC 2.3.1.179). Catalysed by 3-oxoacyl-[acyl-carrier-protein] synthase II: fabF.
(14) 3-Oxodecanoyl-[acp] => (3R)-3-Hydroxydecanoyl-[acyl-carrier protein]. (3R)-3-Hydroxydecanoyl-[acyl-carrier protein] + NADP+ <=> 3-Oxodecanoyl-[acp] + NADPH (R04534, EC 1.1.1.100). Catalysed by 3-oxoacyl-[acyl-carrier protein] reductase: fabG, IRT44_14710, IRT44_14905, IRT44_16095.
(15) (3R)-3-Hydroxydecanoyl-[acyl-carrier protein] => trans-Dec-2-enoyl-[acp]. (3R)-3-Hydroxydecanoyl-[acyl-carrier protein] <=> trans-Dec-2-enoyl-[acp] + H2O (R04535, EC 4.2.1.59). Catalysed by 3-hydroxyacyl-[acyl-carrier-protein] dehydratase: fabZ.
(16) trans-Dec-2-enoyl-[acp] => Decanoyl-[acp]. Decanoyl-[acp] + NAD+ <=> trans-Dec-2-enoyl-[acp] + NADH + H+ (R04961, EC 1.3.1.9). Catalysed by enoyl-[acyl-carrier protein] reductase I: fabI. Alternatively: Decanoyl-[acp] + NADP+ <=> trans-Dec-2-enoyl-[acp] + NADPH + H+ (R04962, EC 1.3.1.10, 1.3.1.104). Catalysed by enoyl-[acyl-carrier protein] reductase I: fabI; enoyl-[acyl-carrier protein] reductase III: fabL.
(17) Decanoyl-[acp] + Malonyl-[acyl-carrier protein] => 3-Oxododecanoyl-[acp]. Decanoyl-[acp] + Malonyl-[acyl-carrier protein] <=> 3-Oxododecanoyl-[acp] + CO2 + Acyl-carrier protein (R04963, EC 2.3.1.179). Catalysed by 3-oxoacyl-[acyl-carrier-protein] synthase II: fabF.
(18) 3-Oxododecanoyl-[acp] => (3R)-3-Hydroxydodecanoyl-[acyl-carrier protein]. (3R)-3-Hydroxydodecanoyl-[acyl-carrier protein] + NADP+ <=> 3-Oxododecanoyl-[acp] + NADPH + H+ (R04964, EC 1.1.1.100). Catalysed by 3-oxoacyl-[acyl-carrier protein] reductase: fabG, IRT44_14710, IRT44_14905, IRT44_16095.
(19) (3R)-3-Hydroxydodecanoyl-[acyl-carrier protein] => trans-Dodec-2-enoyl-[acp]. (3R)-3-Hydroxydodecanoyl-[acyl-carrier protein] <=> trans-Dodec-2-enoyl-[acp] + H2O (R04965, EC 4.2.1.59). Catalysed by 3-hydroxyacyl-[acyl-carrier-protein] dehydratase: fabZ.
(20) trans-Dodec-2-enoyl-[acp] => Dodecanoyl-[acyl-carrier protein]. Dodecanoyl-[acyl-carrier protein] + NAD+ <=> trans-Dodec-2-enoyl-[acp] + NADH + H+ (R04724, EC 1.3.1.9). Catalysed by enoyl-[acyl-carrier protein] reductase I: fabI. Alternatively: Dodecanoyl-[acyl-carrier protein] + NADP+ <=> trans-Dodec-2-enoyl-[acp] + NADPH + H+ (R04725, EC 1.3.1.10, 1.3.1.104). Catalysed by enoyl-[acyl-carrier protein] reductase I: fabI; enoyl-[acyl-carrier protein] reductase III: fabL.
(21) Dodecanoyl-[acyl-carrier protein] + Malonyl-[acyl-carrier protein] => 3-Oxotetradecanoyl-[acp]. Dodecanoyl-[acyl-carrier protein] + Malonyl-[acyl-carrier protein] <=> 3-Oxotetradecanoyl-[acp] + CO2 + Acyl-carrier protein (R04726, EC 2.3.1.179). Catalysed by 3-oxoacyl-[acyl-carrier-protein] synthase II: fabF.
(22) 3-Oxotetradecanoyl-[acp] => (3R)-3-Hydroxytetradecanoyl-[acyl-carrier protein]. (3R)-3-Hydroxytetradecanoyl-[acyl-carrier protein] + NADP+ <=> 3-Oxotetradecanoyl-[acp] + NADPH + H+ (R04566, EC 1.1.1.100). Catalysed by 3-oxoacyl-[acyl-carrier protein] reductase: fabG, IRT44_14710, IRT44_14905, IRT44_16095.
(23) (3R)-3-Hydroxytetradecanoyl-[acyl-carrier protein] => trans-Tetradec-2-enoyl-[acp]. (3R)-3-Hydroxytetradecanoyl-[acyl-carrier protein] <=> trans-Tetradec-2-enoyl-[acp] + H2O (R04568, EC 4.2.1.59). Catalysed by 3-hydroxyacyl-[acyl-carrier-protein] dehydratase: fabZ.
(24) trans-Tetradec-2-enoyl-[acp] => Tetradecanoyl-[acp]. Tetradecanoyl-[acp] + NAD+ <=> trans-Tetradec-2-enoyl-[acp] + NADH + H+ (R04966, EC 1.3.1.9). Catalysed by enoyl-[acyl-carrier protein] reductase I: fabI. Alternatively: Tetradecanoyl-[acp] + NADP+ <=> trans-Tetradec-2-enoyl-[acp] + NADPH + H+ (R04967, EC 1.3.1.10, 1.3.1.104). Catalysed by enoyl-[acyl-carrier protein] reductase I: fabI; enoyl-[acyl-carrier protein] reductase III: fabL.
(25) Tetradecanoyl-[acp] + Malonyl-[acyl-carrier protein] => 3-Oxohexadecanoyl-[acp]. Tetradecanoyl-[acp] + Malonyl-[acyl-carrier protein] <=> 3-Oxohexadecanoyl-[acp] + CO2 + Acyl-carrier protein (R04968, EC 2.3.1.179). Catalysed by 3-oxoacyl-[acyl-carrier-protein] synthase II: fabF.
(26) 3-Oxohexadecanoyl-[acp] => (3R)-3-Hydroxypalmitoyl-[acyl-carrier protein]. (3R)-3-Hydroxypalmitoyl-[acyl-carrier protein] + NADP+ <=> 3-Oxohexadecanoyl-[acp] + NADPH + H+ (R04543, EC 1.1.1.100). Catalysed by 3-oxoacyl-[acyl-carrier protein] reductase: fabG, IRT44_14710, IRT44_14905, IRT44_16095.
(27) (3R)-3-Hydroxypalmitoyl-[acyl-carrier protein] => trans-Hexadec-2-enoyl-[acp]. (3R)-3-Hydroxypalmitoyl-[acyl-carrier protein] <=> trans-Hexadec-2-enoyl-[acp] + H2O (R04544, EC 4.2.1.59). Catalysed by 3-hydroxyacyl-[acyl-carrier-protein] dehydratase: fabZ.
(28) trans-Hexadec-2-enoyl-[acp] => Hexadecanoyl-[acp]. Hexadecanoyl-[acp] + NAD+ <=> trans-Hexadec-2-enoyl-[acp] + NADH + H+ (R04969, EC 1.3.1.9). Catalysed by enoyl-[acyl-carrier protein] reductase I: fabI. Alternatively: Hexadecanoyl-[acp] + NADP+ <=> trans-Hexadec-2-enoyl-[acp] + NADPH + H+ (R04970, EC 1.3.1.10, 1.3.1.104). Catalysed by enoyl-[acyl-carrier protein] reductase I: fabI; enoyl-[acyl-carrier protein] reductase III: fabL.

Reaction sequence 2 (genes listed for only part of it):
(1) Acetyl-CoA => Malonyl-CoA. ATP + Acetyl-CoA + HCO3- <=> ADP + Orthophosphate + Malonyl-CoA (R00742, EC 6.4.1.2). Catalysed by acetyl-CoA carboxylase, biotin carboxylase subunit: accC (IRT44_13725), IRT44_18565; acetyl-CoA carboxylase carboxyl transferase subunit alpha: accA (IRT44_10350); acetyl-CoA carboxylase carboxyl transferase subunit beta: IRT44_10345; acetyl-CoA carboxylase biotin carboxyl carrier protein: accB (IRT44_13720), IRT44_18560.
(2) Malonyl-CoA => Malonyl-[acyl-carrier protein]. Malonyl-CoA + Acyl-carrier protein <=> CoA + Malonyl-[acyl-carrier protein] (R01626, EC 2.3.1.39). Catalysed by [acyl-carrier-protein] S-malonyltransferase: fabD (IRT44_17480).
(3) From the substrate of step 1: Acetyl-CoA => Acetyl-[acyl-carrier protein]. Reaction R01624.
(4) Acetyl-[acyl-carrier protein] + Malonyl-[acyl-carrier protein] => Acetoacetyl-[acp]. Reaction R04355 (fabF), as in step 1 of reaction sequence 1.
* Alternative to steps 3-4: Acetyl-CoA + Malonyl-[acyl-carrier protein] => Acetoacetyl-[acp]. Acetyl-CoA + Malonyl-[acyl-carrier protein] <=> Acetoacetyl-[acp] + CoA + CO2 (R10707, EC 2.3.1.180). Catalysed by 3-oxoacyl-[acyl-carrier-protein] synthase III: IRT44_11515, IRT44_17485.

Reaction sequence 3 (genes listed for only part of it):
(1) Palmitoyl-CoA => trans-Hexadec-2-enoyl-CoA. Reaction R01279.
(2) trans-Hexadec-2-enoyl-CoA <=> (S)-3-Hydroxyhexadecanoyl-CoA. (S)-3-Hydroxyhexadecanoyl-CoA <=> trans-Hexadec-2-enoyl-CoA + H2O (R04738, EC 4.2.1.17). Catalysed by enoyl-CoA hydratase: IRT44_10940.
(3) (S)-3-Hydroxyhexadecanoyl-CoA <=> 3-Oxopalmitoyl-CoA. (S)-3-Hydroxyhexadecanoyl-CoA + NAD+ <=> 3-Oxopalmitoyl-CoA + NADH + H+ (R04737, EC 1.1.1.35). Catalysed by 3-hydroxyacyl-CoA dehydrogenase: IRT44_02510.
(4) 3-Oxopalmitoyl-CoA <=> Tetradecanoyl-CoA + Acetyl-CoA. Tetradecanoyl-CoA + Acetyl-CoA <=> CoA + 3-Oxopalmitoyl-CoA (R03991, EC 2.3.1.16). Catalysed by acetyl-CoA acyltransferase: IRT44_02505.
(5) Tetradecanoyl-CoA => trans-Tetradec-2-enoyl-CoA. Reaction R03990.
(6) trans-Tetradec-2-enoyl-CoA <=> (S)-3-Hydroxytetradecanoyl-CoA. (S)-3-Hydroxytetradecanoyl-CoA <=> trans-Tetradec-2-enoyl-CoA + H2O (R04740, EC 4.2.1.17). Catalysed by enoyl-CoA hydratase: IRT44_10940.
(7) (S)-3-Hydroxytetradecanoyl-CoA <=> 3-Oxotetradecanoyl-CoA. (S)-3-Hydroxytetradecanoyl-CoA + NAD+ <=> 3-Oxotetradecanoyl-CoA + NADH (R04739, EC 1.1.1.35). Catalysed by 3-hydroxyacyl-CoA dehydrogenase: IRT44_02510.
(8) 3-Oxotetradecanoyl-CoA <=> Lauroyl-CoA + Acetyl-CoA. Lauroyl-CoA + Acetyl-CoA <=> CoA + 3-Oxotetradecanoyl-CoA (R03858, EC 2.3.1.16). Catalysed by acetyl-CoA acyltransferase: IRT44_02505.
(9) Lauroyl-CoA => 2-trans-Dodecenoyl-CoA. Reaction R03857.
(10) 2-trans-Dodecenoyl-CoA <=> (S)-3-Hydroxydodecanoyl-CoA. (S)-3-Hydroxydodecanoyl-CoA <=> 2-trans-Dodecenoyl-CoA + H2O (R04170, EC 4.2.1.17). Catalysed by enoyl-CoA hydratase: IRT44_10940.
(11) (S)-3-Hydroxydodecanoyl-CoA <=> 3-Oxododecanoyl-CoA. (S)-3-Hydroxydodecanoyl-CoA + NAD+ <=> 3-Oxododecanoyl-CoA + NADH + H+ (R04741, EC 1.1.1.35). Catalysed by 3-hydroxyacyl-CoA dehydrogenase: IRT44_02510.
(12) 3-Oxododecanoyl-CoA <=> Decanoyl-CoA + Acetyl-CoA. Decanoyl-CoA + Acetyl-CoA <=> CoA + 3-Oxododecanoyl-CoA (R04742, EC 2.3.1.16). Catalysed by acetyl-CoA acyltransferase: IRT44_02505.
(13) Decanoyl-CoA => trans-Dec-2-enoyl-CoA. Reaction R04754.
(14) trans-Dec-2-enoyl-CoA <=> (S)-Hydroxydecanoyl-CoA. (S)-Hydroxydecanoyl-CoA <=> trans-Dec-2-enoyl-CoA + H2O (R04744, EC 4.2.1.17). Catalysed by enoyl-CoA hydratase: IRT44_10940.
(15) (S)-Hydroxydecanoyl-CoA <=> 3-Oxodecanoyl-CoA. (S)-Hydroxydecanoyl-CoA + NAD+ <=> 3-Oxodecanoyl-CoA + NADH + H+ (R04743, EC 1.1.1.35). Catalysed by 3-hydroxyacyl-CoA dehydrogenase: IRT44_02510.
(16) 3-Oxodecanoyl-CoA <=> Octanoyl-CoA + Acetyl-CoA. Octanoyl-CoA + Acetyl-CoA <=> CoA + 3-Oxodecanoyl-CoA (R03778, EC 2.3.1.16). Catalysed by acetyl-CoA acyltransferase: IRT44_02505.
(17) Octanoyl-CoA => trans-Oct-2-enoyl-CoA. Reaction R03777.
(18) trans-Oct-2-enoyl-CoA <=> (S)-3-Hydroxyoctanoyl-CoA. (S)-3-Hydroxyoctanoyl-CoA <=> trans-Oct-2-enoyl-CoA + H2O (R04746, EC 4.2.1.17). Catalysed by enoyl-CoA hydratase: IRT44_10940.
(19) (S)-3-Hydroxyoctanoyl-CoA <=> 3-Oxooctanoyl-CoA. (S)-3-Hydroxyoctanoyl-CoA + NAD+ <=> 3-Oxooctanoyl-CoA + NADH + H+ (R04745, EC 1.1.1.35). Catalysed by 3-hydroxyacyl-CoA dehydrogenase: IRT44_02510.
(20) 3-Oxooctanoyl-CoA <=> Hexanoyl-CoA + Acetyl-CoA. Hexanoyl-CoA + Acetyl-CoA <=> CoA + 3-Oxooctanoyl-CoA (R04747, EC 2.3.1.16). Catalysed by acetyl-CoA acyltransferase: IRT44_02505.
(21) Hexanoyl-CoA => trans-Hex-2-enoyl-CoA. Hexanoyl-CoA + FAD <=> trans-Hex-2-enoyl-CoA + FADH2 (R04751, EC 1.3.8.1). Catalysed by butyryl-CoA dehydrogenase: IRT44_04325.
(22) trans-Hex-2-enoyl-CoA <=> (S)-Hydroxyhexanoyl-CoA. Reaction R04749.
(23) (S)-Hydroxyhexanoyl-CoA <=> 3-Oxohexanoyl-CoA. (S)-Hydroxyhexanoyl-CoA + NAD+ <=> 3-Oxohexanoyl-CoA + NADH + H+ (R04748, EC 1.1.1.35). Catalysed by 3-hydroxyacyl-CoA dehydrogenase: IRT44_02510.
(24) 3-Oxohexanoyl-CoA <=> Butanoyl-CoA + Acetyl-CoA. Acetyl-CoA + Butanoyl-CoA <=> CoA + 3-Oxohexanoyl-CoA (R01177, EC 2.3.1.16, 2.3.1.9). Catalysed by acetyl-CoA C-acetyltransferase: IRT44_04125, IRT44_04340, IRT44_10920; acetyl-CoA acyltransferase: IRT44_02505.
(25) Butanoyl-CoA <=> Crotonoyl-CoA. Butanoyl-CoA + FAD <=> FADH2 + Crotonoyl-CoA (R01175, EC 1.3.8.1). Catalysed by butyryl-CoA dehydrogenase: IRT44_04325.
(26) Crotonoyl-CoA <=> (S)-3-Hydroxybutanoyl-CoA. (S)-3-Hydroxybutanoyl-CoA <=> Crotonoyl-CoA + H2O (R03026, EC 4.2.1.17). Catalysed by enoyl-CoA hydratase: IRT44_10940.
(27) (S)-3-Hydroxybutanoyl-CoA <=> Acetoacetyl-CoA. (S)-3-Hydroxybutanoyl-CoA + NAD+ <=> Acetoacetyl-CoA + NADH + H+ (R01975, EC 1.1.1.35). Catalysed by 3-hydroxyacyl-CoA dehydrogenase: IRT44_02510.
(28) Acetoacetyl-CoA <=> Acetyl-CoA. 2 Acetyl-CoA <=> CoA + Acetoacetyl-CoA (R00238, EC 2.3.1.16, 2.3.1.9). Catalysed by acetyl-CoA C-acetyltransferase: IRT44_04125, IRT44_04340, IRT44_10920; acetyl-CoA acyltransferase: IRT44_02505.

Further reactions:
* Hexadecanoic acid => Palmitoyl-CoA. ATP + Hexadecanoic acid + CoA <=> AMP + Palmitoyl-CoA + Diphosphate (R01280, EC 6.2.1.3). Catalysed by long-chain-fatty-acid---CoA ligase: IRT44_10930.
* Hexadecanoyl-[acp] => 3-Oxostearoyl-[acp]. Hexadecanoyl-[acp] + Malonyl-[acyl-carrier protein] <=> 3-Oxostearoyl-[acp] + Acyl-carrier protein + CO2 (R07762, EC 2.3.1.179). Catalysed by 3-oxoacyl-[acyl-carrier-protein] synthase II: fabF.
* 3-Oxostearoyl-[acp] => (3R)-3-Hydroxyoctadecanoyl-[acyl-carrier protein]. 3-Oxostearoyl-[acp] + NADPH + H+ <=> (3R)-3-Hydroxyoctadecanoyl-[acyl-carrier protein] + NADP+ (R07763, EC 1.1.1.100). Catalysed by 3-oxoacyl-[acyl-carrier protein] reductase: fabG, IRT44_14710, IRT44_14905, IRT44_16095.
* (3R)-3-Hydroxyoctadecanoyl-[acyl-carrier protein] => (2E)-Octadecenoyl-[acp]. (3R)-3-Hydroxyoctadecanoyl-[acyl-carrier protein] <=> (2E)-Octadecenoyl-[acp] + H2O (R07764, EC 2.3.1.-, 4.2.1.-). Catalysed by 3-hydroxyacyl-[acyl-carrier-protein] dehydratase: fabZ.
* (2E)-Octadecenoyl-[acp] => Octadecanoyl-[acyl-carrier protein]. (2E)-Octadecenoyl-[acp] + NADH + H+ <=> Octadecanoyl-[acyl-carrier protein] + NAD+ (R07765, EC 1.3.1.9). Catalysed by enoyl-[acyl-carrier protein] reductase I: fabI.

The pathway described above: Fatty acid metabolism - Brevibacillus sedimenti
KEGG pathway ased01212
Class: Pathway map

Modules complete in this genome:
* beta-Oxidation, acyl-CoA synthesis (M00086)
* Fatty acid biosynthesis, initiation (M00082)
* Fatty acid biosynthesis, elongation (M00083)
